568814.3 (emmamglass/PATHGENN): Porphyrin and chlorophyll metabolism
Organism: Streptococcus suis BM407
6 reactions and 12 genes.
The model file names no subsystems; reactions are grouped by the subsystem or pathway that their identifiers have in BiGG, VMH, KEGG or MetaCyc, so a group may be only a fragment of its pathway.
Gene identifiers with a prefix, such as bpl:BURPS1106A_1037, appear to be sequence matches in KEGG and can belong to other species.

reaction | equation | compartment | EC | gene rule | PMID
rxn38087_c: CobT | Nicotinate ribonucleotide + Dimethylbenzimidazole ⇌ Niacin + alpha-Ribazole 5'-phosphate + H+ | cytosol | 2.4.2.21 | bpl:BURPS1106A_1037 or bpsa:BBU_1201 | -
rxn03150_c: alpha-ribazole 5-phosphate phosphatase | H2O + alpha-Ribazole 5'-phosphate → alpha-Ribazole + Phosphate | cytosol | 3.1.3.73 | bpro:PMF13cell1_03450 or cig:E7741_09155 or thep:DYI95_010310 | -
rxn07587_c: S-Adenosyl-L-Methionine:Cobalt-Precorrin-5B (C1)-Methyltransferase | S-Adenosyl-L-methionine + Cobalt-precorrin 5B ⇌ S-Adenosyl-homocysteine + Cobalt-precorrin 6 + H+ | cytosol | 2.1.1.195 | fpr:FP2_02770 or pth:PTH_0951 or fpa:FPR_29210 | -
rxn37661_c: Anaerobic Cobalt Chelatase | Co2+ + Sirohydrochlorin ⇌ Cobalt-precorrin 2 + 2 H+ | cytosol | 4.99.1.3 | kal:KALB_1452 | -
rxn32318_c: Coproporphyrinogen-Iii:S-Adenosyl-L-Methionine Oxidoreductase(Decarboxylating) | CoproporphyrinogenIII + 2 S-Adenosyl-L-methionine ⇌ ProtoporphyrinogenIX + 2 5'-Deoxyadenosine + 2 CO2 + 2 L-Methionine | cytosol | 1.3.98.3, 1.3.99.22 | csr:Cspa_c34350 or bwh:A9C19_05950 | -
rxn03540_c: adenosylcobyric acid synthase (glutamine-hydrolysing) | Adenosyl cobyrinate diamide + 4 H2O + 4 ATP + 4 L-Glutamine ⇌ Adenosylcobyric acid + 4 ADP + 4 Phosphate + 4 L-Glutamate + 4 H+ | cytosol | 6.3.5.10 | mwo:MWSIV6_1163 | -